1496.5705.PATRIC.KEGGprot.bhi (csbl/cdifficile_diet_interactions): Ascorbate and aldarate metabolism
Organism: an organism or community that the file does not name
5 reactions and 13 genes.
The model file names no subsystems; reactions are grouped by the subsystem or pathway that their identifiers have in BiGG, VMH, KEGG or MetaCyc, so a group may be only a fragment of its pathway.
Identifiers like bcir:C2I06_15950 are KEGG genes, often of other species, which seem to stand in for this genome's matching genes.

1. rxn07486 (rxn07486_c), EC 2.7.1.69
   L-Ascorbate + Protein N-pros-phosphohistidine <-> L-Ascorbate 6-phosphate + Protein histidine  (cytosol)
   Genes: bcir:C2I06_15950 or dpm:FNV33_02195 or stb:SGPB_1907 or jpo:G7058_03720 or cdf:CD630_36300 or cdf:CD630_36290 or blh:BaLi_c05120 or crn:CAR_c15250 or pih:UB51_09680

2. 5-Dehydro-4-deoxy-D-glucarate tartronate-semialdehyde-lyase (rxn01990_c), EC 4.1.2.20
   5-Dehydro-4-deoxy-D-glucarate <-> Tartronate semialdehyde + Pyruvate  (cytosol)
   Genes: cdc:CD196_1881

3. rxn02346 (rxn02346_c), EC 4.1.2.20
   Pyruvate + Tartronate semialdehyde <-> 2-Dehydro-3-deoxy-D-glucarate  (cytosol)
   Genes: cdc:CD196_1881

4. D-Glucuronolactone:NAD+ oxidoreductase (rxn02122_c), EC 1.2.1.3
   Glucurone + 2 H2O + NAD <-> D-Glucarate + NADH + 3 H+  (cytosol)
   Genes: cdc:CD196_2070

5. L-Galactose:Nad+ 1-Oxidoreductase (rxn07490_c), EC 1.1.1.122, 1.1.1.316
   L-Galactose + NAD <-> L-Galactono-1,4-lactone + NADH + H+  (cytosol)
   Genes: rxy:Rxyl_3006 or pbk:Back11_08380

Genes: bcir:C2I06_15950, dpm:FNV33_02195, stb:SGPB_1907, jpo:G7058_03720, cdf:CD630_36300, cdf:CD630_36290, blh:BaLi_c05120, crn:CAR_c15250, pih:UB51_09680, cdc:CD196_1881, cdc:CD196_2070, rxy:Rxyl_3006, pbk:Back11_08380